Lipopolysaccharide biosynthesis - Burkholderia plantarii PG1
KEGG pathway bgp00540
Organism: Burkholderia plantarii PG1 (Prokaryotes > Bacteria > Betaproteobacteria > Burkholderia)
Genes are placed on KEGG's reference pathway by orthology. The organism may not use every step.
Class: Metabolism > Glycan biosynthesis and metabolism

KDO2-lipid A biosynthesis, Raetz pathway, LpxL-LpxM type (module M00060, partly present):
1. UDP-N-acetyl-alpha-D-glucosamine => UDP-3-O-(3-hydroxytetradecanoyl)-N-acetylglucosamine. (3R)-3-Hydroxytetradecanoyl-[acyl-carrier protein] + UDP-N-acetyl-alpha-D-glucosamine <=> Acyl-carrier protein + UDP-3-O-(3-hydroxytetradecanoyl)-N-acetylglucosamine (R04567, EC 2.3.1.129). Catalysed by UDP-N-acetylglucosamine acyltransferase: lpxA (BGL_1c24490).
2. UDP-3-O-(3-hydroxytetradecanoyl)-N-acetylglucosamine => UDP-3-O-(3-hydroxytetradecanoyl)-D-glucosamine. UDP-3-O-(3-hydroxytetradecanoyl)-N-acetylglucosamine + H2O <=> UDP-3-O-(3-hydroxytetradecanoyl)-D-glucosamine + Acetate (R04587, EC 3.5.1.108). Catalysed by UDP-3-O-[3-hydroxymyristoyl] N-acetylglucosamine deacetylase: lpxC (BGL_1c04560), wcbS (BGL_1c06480).
3. UDP-3-O-(3-hydroxytetradecanoyl)-D-glucosamine => UDP-2,3-bis(3-hydroxytetradecanoyl)glucosamine. UDP-3-O-(3-hydroxytetradecanoyl)-D-glucosamine + (3R)-3-Hydroxytetradecanoyl-[acyl-carrier protein] <=> UDP-2,3-bis(3-hydroxytetradecanoyl)glucosamine + Acyl-carrier protein (R04550, EC 2.3.1.191). Catalysed by UDP-3-O-[3-hydroxymyristoyl] glucosamine N-acyltransferase: lpxD (BGL_1c24510).
4. UDP-2,3-bis(3-hydroxytetradecanoyl)glucosamine => Lipid X. UDP-2,3-bis(3-hydroxytetradecanoyl)glucosamine + H2O <=> UMP + Lipid X (R04549, EC 3.6.1.54). Catalysed by UDP-2,3-diacylglucosamine hydrolase: BGL_1c25430.
5. UDP-2,3-bis(3-hydroxytetradecanoyl)glucosamine + Lipid X => Lipid A disaccharide. UDP-2,3-bis(3-hydroxytetradecanoyl)glucosamine + Lipid X <=> UDP + Lipid A disaccharide (R04606, EC 2.4.1.182). Catalysed by lipid-A-disaccharide synthase: lpxB (BGL_1c24480).
6. Lipid A disaccharide => 2,3,2'3'-Tetrakis(3-hydroxytetradecanoyl)-D-glucosaminyl-1,6-beta-D-glucosamine 1,4'-bisphosphate. ATP + Lipid A disaccharide <=> ADP + 2,3,2'3'-Tetrakis(3-hydroxytetradecanoyl)-D-glucosaminyl-1,6-beta-D-glucosamine 1,4'-bisphosphate (R04657, EC 2.7.1.130). Catalysed by tetraacyldisaccharide 4'-kinase: lpxK (BGL_1c30510).
7. 2,3,2'3'-Tetrakis(3-hydroxytetradecanoyl)-D-glucosaminyl-1,6-beta-D-glucosamine 1,4'-bisphosphate => 3-Deoxy-D-manno-octulosonyl-lipid IV(A). 2,3,2'3'-Tetrakis(3-hydroxytetradecanoyl)-D-glucosaminyl-1,6-beta-D-glucosamine 1,4'-bisphosphate + CMP-3-deoxy-D-manno-octulosonate <=> 3-Deoxy-D-manno-octulosonyl-lipid IV(A) + CMP (R04658, EC 2.4.99.12). Catalysed by 3-deoxy-D-manno-octulosonic-acid transferase: waaA (BGL_1c07400).
8. 3-Deoxy-D-manno-octulosonyl-lipid IV(A) => KDO2-lipid IVA. 3-Deoxy-D-manno-octulosonyl-lipid IV(A) + CMP-3-deoxy-D-manno-octulosonate <=> KDO2-lipid IVA + CMP (R05074, EC 2.4.99.13). Catalysed by 3-deoxy-D-manno-octulosonic-acid transferase: waaA.
9. KDO2-lipid IVA => Lauroyl-KDO2-lipid IV(A). Dodecanoyl-[acyl-carrier protein] + KDO2-lipid IVA <=> Lauroyl-KDO2-lipid IV(A) + Acyl-carrier protein (R05146, EC 2.3.1.241). Catalysed by Kdo2-lipid IVA lauroyltransferase/acyltransferase: BGL_1c35550.
10. Lauroyl-KDO2-lipid IV(A) => KDO2-lipid A. Reaction R05075. No gene is listed for this step.

Further reactions:
- Lipid IVB => Deacyl-lipid IVB. Lipid IVB + H2O <=> Deacyl-lipid IVB + (R)-3-Hydroxymyristic acid (R12198, EC 3.1.1.-). Catalysed by lipid A 3-O-deacylase: BGL_1c33150.
- 2,3,2'3'-Tetrakis(3-hydroxytetradecanoyl)-D-glucosaminyl-1,6-beta-D-glucosamine 1,4'-bisphosphate => Deacyl-lipid IVA. 2,3,2'3'-Tetrakis(3-hydroxytetradecanoyl)-D-glucosaminyl-1,6-beta-D-glucosamine 1,4'-bisphosphate + H2O <=> Deacyl-lipid IVA + (R)-3-Hydroxymyristic acid (R12199, EC 3.1.1.-). Catalysed by lipid A 3-O-deacylase: BGL_1c33150.
- Octadecanoyl-[acyl-carrier protein] + H. pylori KDO2-lipid IVA <=> Stearoyl-KDO2-lipid IVA + Acyl-carrier protein (R12193, EC 2.3.1.-). Catalysed by Kdo2-lipid IVA lauroyltransferase/acyltransferase: BGL_1c35550.
- 3-Deoxy-D-manno-octulosonyl-lipid IV(A) + CMP-3-deoxy-D-manno-octulosonate <=> Di[3-deoxy-D-manno-octulosonyl]-lipid IV(A) + CMP (R06285, EC 2.4.99.13). Catalysed by 3-deoxy-D-manno-octulosonic-acid transferase: waaA.

Other genes on the map:
- waaC (BGL_1c07380): heptosyltransferase I [K02841; EC 2.4.99.23]
- BGL_1c31260: putative ADP-heptose--LPS heptosyltransferaseII [K02843; EC 2.4.99.24]
- BGL_1c28400: glycosyl transferase, family 9 [K02849; EC 2.4.99.25]
